# One carbon pool by folate - Serratia sp. JSRIV001
KEGG pathway serv00670
Organism: Serratia sp. JSRIV001 (Prokaryotes > Bacteria > Enterobacteria > Serratia)
Derived from the reference map by orthology, which does not show that the pathway is active here.
Only part of this genome's gene assignments is listed here.
Class: Metabolism > Metabolism of cofactors and vitamins

Reactions:
- 5,10-Methylenetetrahydrofolate <=> 5,10-Methenyltetrahydrofolate. 5,10-Methylenetetrahydrofolate + NADP+ <=> 5,10-Methenyltetrahydrofolate + NADPH (R01220, EC 1.5.1.5). Catalysed by methylenetetrahydrofolate dehydrogenase (NADP+) / methenyltetrahydrofolate cyclohydrolase: folD (KGP17_06655).
- 5,10-Methenyltetrahydrofolate <=> 10-Formyltetrahydrofolate. 5,10-Methenyltetrahydrofolate + H2O <=> 10-Formyltetrahydrofolate + H+ (R01655, EC 3.5.4.9). Catalysed by methylenetetrahydrofolate dehydrogenase (NADP+) / methenyltetrahydrofolate cyclohydrolase: folD.
- L-Methionine => S-Adenosyl-L-methionine. Orthophosphate + Diphosphate + S-Adenosyl-L-methionine <=> ATP + L-Methionine + H2O (R00177, EC 2.5.1.6). Catalysed by S-adenosylmethionine synthetase: metK (KGP17_21900).
- Tetrahydrofolate <=> 5,10-Methylenetetrahydrofolate. [Protein]-S8-aminomethyldihydrolipoyllysine + Tetrahydrofolate <=> Dihydrolipoylprotein + 5,10-Methylenetetrahydrofolate + Ammonia (R04125, EC 2.1.2.10). Catalysed by glycine cleavage system T protein (aminomethyltransferase): gcvT (KGP17_21670).
- Dihydrofolate <=> Tetrahydrofolate. Tetrahydrofolate + NAD+ <=> Dihydrofolate + NADH + H+ (R00936, EC 1.5.1.3). Catalysed by dihydrofolate reductase: folA (KGP17_03665); dihydromonapterin reductase / dihydrofolate reductase: folM (KGP17_13500).
- Dihydrofolate <=> Tetrahydrofolate. Tetrahydrofolate + NADP+ <=> Dihydrofolate + NADPH + H+ (R00939, EC 1.5.1.3). Catalysed by dihydrofolate reductase: folA; dihydromonapterin reductase / dihydrofolate reductase: folM.
- 5,10-Methylenetetrahydrofolate => 5-Methyltetrahydrofolate. 5-Methyltetrahydrofolate + NAD+ <=> 5,10-Methylenetetrahydrofolate + NADH + H+ (R07168, EC 1.5.1.54). Catalysed by methylenetetrahydrofolate reductase (NADH): metF (KGP17_26305).
- 5,10-Methenyltetrahydrofolate => Folinic acid. Folinic acid <=> 5,10-Methenyltetrahydrofolate + H2O (R02300, EC 2.1.2.10). Catalysed by glycine cleavage system T protein (aminomethyltransferase): gcvT.
- 10-Formyltetrahydrofolate => Tetrahydrofolate. 10-Formyltetrahydrofolate + H2O <=> Formate + Tetrahydrofolate (R00944, EC 3.5.1.10). Catalysed by formyltetrahydrofolate deformylase: purU (KGP17_14130).
- 10-Formyltetrahydrofolate <=> Tetrahydrofolate. 10-Formyltetrahydrofolate + 1-(5'-Phosphoribosyl)-5-amino-4-imidazolecarboxamide <=> Tetrahydrofolate + 1-(5'-Phosphoribosyl)-5-formamido-4-imidazolecarboxamide (R04560, EC 2.1.2.3). Catalysed by phosphoribosylaminoimidazolecarboxamide formyltransferase / IMP cyclohydrolase: purH (KGP17_01550).
- L-Homocysteine => L-Methionine. S-Methyl-L-methionine + L-Homocysteine <=> 2 L-Methionine (R11063, EC 2.1.1.10). Catalysed by homocysteine S-methyltransferase: mmuM (KGP17_19280).
- Folate => Tetrahydrofolate. Tetrahydrofolate + 2 NAD+ <=> Folate + 2 NADH + 2 H+ (R00937, EC 1.5.1.3). Catalysed by dihydrofolate reductase: folA.
- Folate => Tetrahydrofolate. Tetrahydrofolate + 2 NADP+ <=> Folate + 2 NADPH + 2 H+ (R00940, EC 1.5.1.3). Catalysed by dihydrofolate reductase: folA.
- Folate <=> Dihydrofolate. Dihydrofolate + NAD+ <=> Folate + NADH + H+ (R02235, EC 1.5.1.3). Catalysed by dihydrofolate reductase: folA.
- Folate <=> Dihydrofolate. Dihydrofolate + NADP+ <=> Folate + NADPH + H+ (R02236, EC 1.5.1.3). Catalysed by dihydrofolate reductase: folA.

Other genes on the map:
- gcvH (KGP17_21665): glycine cleavage system H protein [K02437]
